820.0 (lanl/friendlyNets): genome-scale metabolic model of Bacteroides uniformis
File 820.0.xml in the GitHub repository lanl/friendlyNets.

The model has 1091 reactions, 1082 metabolites and 776 genes. Metabolites by compartment: cytosol 1020, extracellular space 62.
The model file names no subsystems; reactions are grouped by the subsystem or pathway that their identifiers have in BiGG, VMH, KEGG or MetaCyc, so a group may be only a fragment of its pathway.

Subsystems (reactions, genes):
- Reactions with no subsystem: 257, 223
- Transport: 73, 73
- Exchange and demand reactions: 65, 0
- Purine metabolism: 58, 41
- Pyrimidine metabolism: 55, 31
- Fatty acid biosynthesis: 36, 23
- Porphyrin and chlorophyll metabolism: 33, 20
- Glycine, serine and threonine metabolism: 21, 20
- Lipopolysaccharide biosynthesis: 19, 18
- Pentose and glucuronate interconversions: 18, 18
- Alanine, aspartate and glutamate metabolism: 18, 35
- Phenylalanine, tyrosine and tryptophan biosynthesis: 18, 16
- Cysteine and methionine metabolism: 15, 17
- Arginine and proline metabolism: 15, 11
- Nicotinate and nicotinamide metabolism: 15, 15
- Folate biosynthesis: 14, 15
- Histidine metabolism: 14, 13
- Amino sugar and nucleotide sugar metabolism: 14, 18
- Lysine biosynthesis: 14, 9
- Glycolysis / Gluconeogenesis: 13, 20
- Fructose and mannose metabolism: 13, 9
- Starch and sucrose metabolism: 13, 39
- Pantothenate and CoA biosynthesis: 13, 9
- Terpenoid backbone biosynthesis: 13, 8
- Pentose phosphate pathway: 13, 19
- Valine, leucine and isoleucine biosynthesis: 12, 9
- Galactose metabolism: 11, 16
- Ubiquinone and other terpenoid-quinone biosynthesis: 11, 6
- Vitamin B6 metabolism: 10, 7
- One carbon pool by folate: 10, 8
- Citrate cycle (TCA cycle): 9, 13
- Riboflavin metabolism: 9, 6
- Thiamine metabolism: 9, 9
- Fatty Acid Degradation: 8, 1
- biotin biosynthesis I: 8, 7
- Peptidoglycan biosynthesis: 7, 6
- Streptomycin biosynthesis: 7, 10
- Propanoate metabolism: 7, 9
- Biotin metabolism: 7, 5
- Valine, leucine and isoleucine degradation: 6, 5
- Pyruvate metabolism: 6, 6
- Glyoxylate and dicarboxylate metabolism: 6, 4
- Glycerophospholipid metabolism: 5, 4
- superpathway of chorismate metabolism: 4, 4
- Methane metabolism: 4, 4
- Nitrogen metabolism: 4, 3
- Carbon fixation in photosynthetic organisms: 3, 4
- ubiquinol-8 biosynthesis (eukaryotic): 3, 0
- superpathway of branched chain amino acid biosynthesis: 3, 0
- Taurine and hypotaurine metabolism: 2, 2
- Inositol phosphate metabolism: 2, 1
- Phosphonate and phosphinate metabolism: 2, 2
- Lysine degradation: 2, 1
- Tryptophan metabolism: 2, 1
- Lipid A-core biosynthesis (E. coli K-12): 2, 1
- Butanoate metabolism: 2, 7
- D-Alanine metabolism: 2, 2
- aerobic respiration I (cytochrome c): 2, 5
- Sulfur metabolism: 2, 3
- beta-Alanine metabolism: 2, 2
- long-chain fatty acid activation: 2, 6
- D-Glutamine and D-glutamate metabolism: 2, 2
- thiazole biosynthesis II (aerobic bacteria): 2, 2
- L-histidine degradation II: 2, 0
- L-methionine biosynthesis I: 2, 0
- S-adenosyl-L-methionine cycle I: 1, 1
- superpathway of (Kdo)2-lipid A biosynthesis: 1, 1
- D-arabinose degradation II: 1, 1
- 2-deoxy-D-glucose 6-phosphate degradation: 1, 1
- spermine and spermidine degradation I: 1, 1
- L-lysine biosynthesis I: 1, 1
- 1,3-propanediol biosynthesis (engineered): 1, 1
- superoxide radicals degradation: 1, 1
- rubber biosynthesis: 1, 1
- Glutathione metabolism: 1, 1
- heterolactic fermentation: 1, 1
- ATP biosynthesis: 1, 9
- Tyrosine metabolism: 1, 1
- superpathway of methylglyoxal degradation: 1, 1
- vancomycin resistance I: 1, 1
- enterobacterial common antigen biosynthesis: 1, 3
- phenylmercury acetate degradation: 1, 2
- Glycerolipid metabolism: 1, 1
- Benzoate degradation: 1, 1
- Caprolactam degradation: 1, 3
- Aminobenzoate degradation: 1, 4
- 9-decynoate biosynthesis: 1, 3
- muropeptide degradation: 1, 1
- sedoheptulose bisphosphate bypass: 1, 2
- superpathway of purine nucleotides de novo biosynthesis II: 1, 1
- pentose phosphate pathway (oxidative branch) I: 1, 1
- Phenylalanine metabolism: 1, 5
- Sphingolipid metabolism: 1, 1
- thiamine diphosphate biosynthesis I (E. coli): 1, 1
- biotin biosynthesis II: 1, 1
- thiazole biosynthesis I (facultative anaerobic bacteria): 1, 1
- pyruvate fermentation to acetate and lactate I: 1, 1
- methylerythritol phosphate pathway I: 1, 1
- UDP-N-acetyl-beta-L-fucosamine biosynthesis: 1, 1
- lipoate biosynthesis and incorporation III (Bacillus): 1, 1
- glycogen degradation I: 1, 1
- L-lysine degradation VII: 1, 0
- trehalose biosynthesis I: 1, 0
- pyridoxal 5'-phosphate biosynthesis II: 1, 0
- L-cysteine degradation II: 1, 0

Biomass reaction biomass: 0.00280616 Heme + 0.0250106 Peptidoglycan polymer (n subunits) + 0.00280616 Siroheme + 0.0250106 core oligosaccharide lipid A + 0.00280616 Ca2+ + 0.0311453 Stearoylcardiolipin (B. subtilis) + 0.00280616 Calomide + 0.00280616 Tetrahydrofolate + 0.00280616 Ubiquinone-8 + 0.00280616 Fe2+ + 0.00280616 Menaquinone 8 + 0.00280616 Riboflavin + 0.00280616 NAD + 40.1102 ATP + 0.219088 L-Glutamate + 0.0908319 UTP + 0.00280616 FMN + 0.00280616 Spermidine + 0.00280616 CoA + 0.0311453 phosphatidylethanolamine dioctadecanoyl + 0.0311453 Phosphatidylglycerol dioctadecanoyl + 0.00280616 Sulfate + 0.427934 L-Alanine + DNA replication + 0.00280616 Mn2+ + 0.00280616 Zn2+ + 0.211073 L-Threonine + 0.00280616 10-Formyltetrahydrofolate + 0.00280616 Pyridoxal phosphate + 0.00280616 BIOT + 0.00280616 ACP + 0.246697 L-Arginine + 0.00280616 S-Adenosyl-L-methionine + 0.0157642 TTP + Protein biosynthesis + 0.135407 GTP + 0.375389 L-Leucine + 0.00280616 GSH + 0.00280616 Co2+ + 0.00280616 Cu2+ + 0.200831 L-Aspartate + 0.184355 L-Proline + 0.0841036 CTP + 0.00280616 2-Demethylmenaquinone 8 + 0.241799 L-Isoleucine + 0.219088 L-Glutamine + 0.00280616 NADP + 0.00280616 5-Methyltetrahydrofolate + 0.50987 Glycine + 0.154519 L-Phenylalanine + RNA transcription + 0.00280616 Putrescine + 0.0162769 dCTP + 0.200831 L-Asparagine + 0.127801 L-Methionine + 0.00280616 UDP-N-acetylglucosamine + 0.0157642 dATP + 0.00280616 Cl- + 0.352233 L-Valine + 0.0250106 Bactoprenyl diphosphate + 0.120677 L-Tyrosine + 0.0472019 L-Tryptophan + 0.0162769 dGTP + 0.00280616 fe3 + 0.0761465 L-Cysteine + 0.00280616 TPP + 0.0792636 L-Histidine + 35.5403 H2O + 0.00280616 FAD + 0.179456 L-Serine + 0.00280616 K+ + 0.285438 L-Lysine + 0.00280616 Mg => Biomass + 0.0250106 Peptidoglycan polymer (n-1 subunits) + 0.00280616 apo-ACP + 40 ADP + 40 H+ + 0.4846 PPi + 39.9972 Phosphate + 0.00280616 Dimethylbenzimidazole + 0.00280616 Cobinamide